Reactions with no subsystem in Saccharomyces cerevisiae S288C (part 113 of 132)
Subsystem of modelSCE_Amylase (edkerk/pcSecYeastSpecies), a genome-scale metabolic model of Saccharomyces cerevisiae S288C. It holds 21266 reactions and 874 genes.

19106. r_YPL212C_peptide_translation
   2182 H2O + 1091 ATP + 1091 GTP + 43 Ala-tRNA(Ala) + 27 Arg-tRNA(Arg) + 26 Asn-tRNA(Asn) + 36 Asp-tRNA(Asp) + 5 Cys-tRNA(Cys) + 20 Gln-tRNA(Gln) + 51 Glu-tRNA(Glu) + 30 Gly-tRNA(Gly) + 9 His-tRNA(His) + 36 Ile-tRNA(Ile) + 32 Leu-tRNA(Leu) + 63 Lys-tRNA(Lys) + 13 Met-tRNA(Met) + 26 Phe-tRNA(Phe) + 29 Pro-tRNA(Pro) + 33 Ser-tRNA(Ser) + 18 Thr-tRNA(Thr) + 4 Trp-tRNA(Trp) + 21 Tyr-tRNA(Tyr) + 23 Val-tRNA(Val) -> 2182 H+ + 2182 phosphate + 1091 ADP + 1091 GDP + 43 tRNA(Ala) + 27 tRNA(Arg) + 26 tRNA(Asn) + 36 tRNA(Asp) + 5 tRNA(Cys) + 20 tRNA(Gln) + 51 tRNA(Glu) + 30 tRNA(Gly) + 9 tRNA(His) + 36 tRNA(Ile) + 32 tRNA(Leu) + 63 tRNA(Lys) + 13 tRNA(Met) + 26 tRNA(Phe) + 29 tRNA(Pro) + 33 tRNA(Ser) + 18 tRNA(Thr) + 4 tRNA(Trp) + 21 tRNA(Tyr) + 23 tRNA(Val) + YPL212C_peptide  (cytoplasm)

19107. r_YPL214C_peptide_translation
   2166 H2O + 1083 ATP + 1083 GTP + 42 Ala-tRNA(Ala) + 16 Arg-tRNA(Arg) + 27 Asn-tRNA(Asn) + 28 Asp-tRNA(Asp) + 15 Cys-tRNA(Cys) + 17 Gln-tRNA(Gln) + 29 Glu-tRNA(Glu) + 44 Gly-tRNA(Gly) + 7 His-tRNA(His) + 38 Ile-tRNA(Ile) + 51 Leu-tRNA(Leu) + 34 Lys-tRNA(Lys) + 13 Met-tRNA(Met) + 17 Phe-tRNA(Phe) + 25 Pro-tRNA(Pro) + 41 Ser-tRNA(Ser) + 39 Thr-tRNA(Thr) + 4 Trp-tRNA(Trp) + 12 Tyr-tRNA(Tyr) + 42 Val-tRNA(Val) -> 2166 H+ + 2166 phosphate + 1083 ADP + 1083 GDP + 42 tRNA(Ala) + 16 tRNA(Arg) + 27 tRNA(Asn) + 28 tRNA(Asp) + 15 tRNA(Cys) + 17 tRNA(Gln) + 29 tRNA(Glu) + 44 tRNA(Gly) + 7 tRNA(His) + 38 tRNA(Ile) + 51 tRNA(Leu) + 34 tRNA(Lys) + 13 tRNA(Met) + 17 tRNA(Phe) + 25 tRNA(Pro) + 41 tRNA(Ser) + 39 tRNA(Thr) + 4 tRNA(Trp) + 12 tRNA(Tyr) + 42 tRNA(Val) + YPL214C_peptide  (cytoplasm)

19108. r_YPL221W_peptide_translation
   3178 H2O + 1589 ATP + 1589 GTP + 70 Ala-tRNA(Ala) + 29 Arg-tRNA(Arg) + 44 Asn-tRNA(Asn) + 33 Asp-tRNA(Asp) + 15 Cys-tRNA(Cys) + 26 Gln-tRNA(Gln) + 33 Glu-tRNA(Glu) + 37 Gly-tRNA(Gly) + 10 His-tRNA(His) + 56 Ile-tRNA(Ile) + 72 Leu-tRNA(Leu) + 42 Lys-tRNA(Lys) + 26 Met-tRNA(Met) + 50 Phe-tRNA(Phe) + 22 Pro-tRNA(Pro) + 74 Ser-tRNA(Ser) + 48 Thr-tRNA(Thr) + 14 Trp-tRNA(Trp) + 40 Tyr-tRNA(Tyr) + 53 Val-tRNA(Val) -> 3178 H+ + 3178 phosphate + 1589 ADP + 1589 GDP + 70 tRNA(Ala) + 29 tRNA(Arg) + 44 tRNA(Asn) + 33 tRNA(Asp) + 15 tRNA(Cys) + 26 tRNA(Gln) + 33 tRNA(Glu) + 37 tRNA(Gly) + 10 tRNA(His) + 56 tRNA(Ile) + 72 tRNA(Leu) + 42 tRNA(Lys) + 26 tRNA(Met) + 50 tRNA(Phe) + 22 tRNA(Pro) + 74 tRNA(Ser) + 48 tRNA(Thr) + 14 tRNA(Trp) + 40 tRNA(Tyr) + 53 tRNA(Val) + YPL221W_peptide  (cytoplasm)

19109. r_YPL227C_peptide_translation
   1342 H2O + 671 ATP + 671 GTP + 21 Ala-tRNA(Ala) + 20 Arg-tRNA(Arg) + 12 Asn-tRNA(Asn) + 18 Asp-tRNA(Asp) + 5 Cys-tRNA(Cys) + 8 Gln-tRNA(Gln) + 21 Glu-tRNA(Glu) + 18 Gly-tRNA(Gly) + 8 His-tRNA(His) + 37 Ile-tRNA(Ile) + 35 Leu-tRNA(Leu) + 25 Lys-tRNA(Lys) + 9 Met-tRNA(Met) + 19 Phe-tRNA(Phe) + 9 Pro-tRNA(Pro) + 20 Ser-tRNA(Ser) + 16 Thr-tRNA(Thr) + 3 Trp-tRNA(Trp) + 13 Tyr-tRNA(Tyr) + 18 Val-tRNA(Val) -> 1342 H+ + 1342 phosphate + 671 ADP + 671 GDP + 21 tRNA(Ala) + 20 tRNA(Arg) + 12 tRNA(Asn) + 18 tRNA(Asp) + 5 tRNA(Cys) + 8 tRNA(Gln) + 21 tRNA(Glu) + 18 tRNA(Gly) + 8 tRNA(His) + 37 tRNA(Ile) + 35 tRNA(Leu) + 25 tRNA(Lys) + 9 tRNA(Met) + 19 tRNA(Phe) + 9 tRNA(Pro) + 20 tRNA(Ser) + 16 tRNA(Thr) + 3 tRNA(Trp) + 13 tRNA(Tyr) + 18 tRNA(Val) + YPL227C_peptide  (cytoplasm)

19110. r_YPL231W_peptide_translation
   7554 H2O + 3777 ATP + 3777 GTP + 182 Ala-tRNA(Ala) + 66 Arg-tRNA(Arg) + 74 Asn-tRNA(Asn) + 95 Asp-tRNA(Asp) + 10 Cys-tRNA(Cys) + 73 Gln-tRNA(Gln) + 163 Glu-tRNA(Glu) + 139 Gly-tRNA(Gly) + 30 His-tRNA(His) + 114 Ile-tRNA(Ile) + 157 Leu-tRNA(Leu) + 143 Lys-tRNA(Lys) + 45 Met-tRNA(Met) + 68 Phe-tRNA(Phe) + 80 Pro-tRNA(Pro) + 139 Ser-tRNA(Ser) + 107 Thr-tRNA(Thr) + 19 Trp-tRNA(Trp) + 56 Tyr-tRNA(Tyr) + 128 Val-tRNA(Val) -> 7554 H+ + 7554 phosphate + 3777 ADP + 3777 GDP + 182 tRNA(Ala) + 66 tRNA(Arg) + 74 tRNA(Asn) + 95 tRNA(Asp) + 10 tRNA(Cys) + 73 tRNA(Gln) + 163 tRNA(Glu) + 139 tRNA(Gly) + 30 tRNA(His) + 114 tRNA(Ile) + 157 tRNA(Leu) + 143 tRNA(Lys) + 45 tRNA(Met) + 68 tRNA(Phe) + 80 tRNA(Pro) + 139 tRNA(Ser) + 107 tRNA(Thr) + 19 tRNA(Trp) + 56 tRNA(Tyr) + 128 tRNA(Val) + YPL231W_peptide  (cytoplasm)

19111. r_YPL234C_peptide_translation
   662 H2O + 331 ATP + 331 GTP + 17 Ala-tRNA(Ala) + 3 Arg-tRNA(Arg) + 4 Asn-tRNA(Asn) + 2 Asp-tRNA(Asp) + 5 Cys-tRNA(Cys) + 2 Gln-tRNA(Gln) + 4 Glu-tRNA(Glu) + 22 Gly-tRNA(Gly) + 2 His-tRNA(His) + 16 Ile-tRNA(Ile) + 21 Leu-tRNA(Leu) + 4 Lys-tRNA(Lys) + 9 Met-tRNA(Met) + 9 Phe-tRNA(Phe) + 6 Pro-tRNA(Pro) + 12 Ser-tRNA(Ser) + 6 Thr-tRNA(Thr) + 7 Tyr-tRNA(Tyr) + 14 Val-tRNA(Val) -> 662 H+ + 662 phosphate + 331 ADP + 331 GDP + 17 tRNA(Ala) + 3 tRNA(Arg) + 4 tRNA(Asn) + 2 tRNA(Asp) + 5 tRNA(Cys) + 2 tRNA(Gln) + 4 tRNA(Glu) + 22 tRNA(Gly) + 2 tRNA(His) + 16 tRNA(Ile) + 21 tRNA(Leu) + 4 tRNA(Lys) + 9 tRNA(Met) + 9 tRNA(Phe) + 6 tRNA(Pro) + 12 tRNA(Ser) + 6 tRNA(Thr) + 7 tRNA(Tyr) + 14 tRNA(Val) + YPL234C_peptide  (cytoplasm)

19112. r_YPL244C_peptide_translation
   1362 H2O + 681 ATP + 681 GTP + 21 Ala-tRNA(Ala) + 6 Arg-tRNA(Arg) + 14 Asn-tRNA(Asn) + 9 Asp-tRNA(Asp) + 5 Cys-tRNA(Cys) + 15 Gln-tRNA(Gln) + 6 Glu-tRNA(Glu) + 23 Gly-tRNA(Gly) + 4 His-tRNA(His) + 25 Ile-tRNA(Ile) + 44 Leu-tRNA(Leu) + 29 Lys-tRNA(Lys) + 18 Met-tRNA(Met) + 20 Phe-tRNA(Phe) + 10 Pro-tRNA(Pro) + 25 Ser-tRNA(Ser) + 22 Thr-tRNA(Thr) + 9 Trp-tRNA(Trp) + 11 Tyr-tRNA(Tyr) + 24 Val-tRNA(Val) -> 1362 H+ + 1362 phosphate + 681 ADP + 681 GDP + 21 tRNA(Ala) + 6 tRNA(Arg) + 14 tRNA(Asn) + 9 tRNA(Asp) + 5 tRNA(Cys) + 15 tRNA(Gln) + 6 tRNA(Glu) + 23 tRNA(Gly) + 4 tRNA(His) + 25 tRNA(Ile) + 44 tRNA(Leu) + 29 tRNA(Lys) + 18 tRNA(Met) + 20 tRNA(Phe) + 10 tRNA(Pro) + 25 tRNA(Ser) + 22 tRNA(Thr) + 9 tRNA(Trp) + 11 tRNA(Tyr) + 24 tRNA(Val) + YPL244C_peptide  (cytoplasm)

19113. r_YPL252C_peptide_translation
   694 H2O + 347 ATP + 347 GTP + 10 Ala-tRNA(Ala) + 8 Arg-tRNA(Arg) + 8 Asn-tRNA(Asn) + 13 Asp-tRNA(Asp) + 6 Cys-tRNA(Cys) + 4 Gln-tRNA(Gln) + 10 Glu-tRNA(Glu) + 12 Gly-tRNA(Gly) + 6 His-tRNA(His) + 11 Ile-tRNA(Ile) + 18 Leu-tRNA(Leu) + 9 Lys-tRNA(Lys) + 6 Met-tRNA(Met) + 5 Phe-tRNA(Phe) + 8 Pro-tRNA(Pro) + 12 Ser-tRNA(Ser) + 17 Thr-tRNA(Thr) + 4 Tyr-tRNA(Tyr) + 6 Val-tRNA(Val) -> 694 H+ + 694 phosphate + 347 ADP + 347 GDP + 10 tRNA(Ala) + 8 tRNA(Arg) + 8 tRNA(Asn) + 13 tRNA(Asp) + 6 tRNA(Cys) + 4 tRNA(Gln) + 10 tRNA(Glu) + 12 tRNA(Gly) + 6 tRNA(His) + 11 tRNA(Ile) + 18 tRNA(Leu) + 9 tRNA(Lys) + 6 tRNA(Met) + 5 tRNA(Phe) + 8 tRNA(Pro) + 12 tRNA(Ser) + 17 tRNA(Thr) + 4 tRNA(Tyr) + 6 tRNA(Val) + YPL252C_peptide  (cytoplasm)

19114. r_YPL258C_peptide_translation
   2210 H2O + 1105 ATP + 1105 GTP + 43 Ala-tRNA(Ala) + 18 Arg-tRNA(Arg) + 27 Asn-tRNA(Asn) + 27 Asp-tRNA(Asp) + 17 Cys-tRNA(Cys) + 13 Gln-tRNA(Gln) + 43 Glu-tRNA(Glu) + 32 Gly-tRNA(Gly) + 14 His-tRNA(His) + 38 Ile-tRNA(Ile) + 53 Leu-tRNA(Leu) + 39 Lys-tRNA(Lys) + 8 Met-tRNA(Met) + 15 Phe-tRNA(Phe) + 27 Pro-tRNA(Pro) + 31 Ser-tRNA(Ser) + 35 Thr-tRNA(Thr) + 6 Trp-tRNA(Trp) + 25 Tyr-tRNA(Tyr) + 41 Val-tRNA(Val) -> 2210 H+ + 2210 phosphate + 1105 ADP + 1105 GDP + 43 tRNA(Ala) + 18 tRNA(Arg) + 27 tRNA(Asn) + 27 tRNA(Asp) + 17 tRNA(Cys) + 13 tRNA(Gln) + 43 tRNA(Glu) + 32 tRNA(Gly) + 14 tRNA(His) + 38 tRNA(Ile) + 53 tRNA(Leu) + 39 tRNA(Lys) + 8 tRNA(Met) + 15 tRNA(Phe) + 27 tRNA(Pro) + 31 tRNA(Ser) + 35 tRNA(Thr) + 6 tRNA(Trp) + 25 tRNA(Tyr) + 41 tRNA(Val) + YPL258C_peptide  (cytoplasm)

19115. r_YPL262W_peptide_translation
   1958 H2O + 979 ATP + 979 GTP + 44 Ala-tRNA(Ala) + 15 Arg-tRNA(Arg) + 31 Asn-tRNA(Asn) + 15 Asp-tRNA(Asp) + 8 Cys-tRNA(Cys) + 26 Gln-tRNA(Gln) + 31 Glu-tRNA(Glu) + 37 Gly-tRNA(Gly) + 15 His-tRNA(His) + 30 Ile-tRNA(Ile) + 45 Leu-tRNA(Leu) + 35 Lys-tRNA(Lys) + 12 Met-tRNA(Met) + 22 Phe-tRNA(Phe) + 21 Pro-tRNA(Pro) + 34 Ser-tRNA(Ser) + 28 Thr-tRNA(Thr) + 2 Trp-tRNA(Trp) + 7 Tyr-tRNA(Tyr) + 31 Val-tRNA(Val) -> 1958 H+ + 1958 phosphate + 979 ADP + 979 GDP + 44 tRNA(Ala) + 15 tRNA(Arg) + 31 tRNA(Asn) + 15 tRNA(Asp) + 8 tRNA(Cys) + 26 tRNA(Gln) + 31 tRNA(Glu) + 37 tRNA(Gly) + 15 tRNA(His) + 30 tRNA(Ile) + 45 tRNA(Leu) + 35 tRNA(Lys) + 12 tRNA(Met) + 22 tRNA(Phe) + 21 tRNA(Pro) + 34 tRNA(Ser) + 28 tRNA(Thr) + 2 tRNA(Trp) + 7 tRNA(Tyr) + 31 tRNA(Val) + YPL262W_peptide  (cytoplasm)

19116. r_YPL265W_peptide_translation
   2438 H2O + 1219 ATP + 1219 GTP + 45 Ala-tRNA(Ala) + 22 Arg-tRNA(Arg) + 25 Asn-tRNA(Asn) + 25 Asp-tRNA(Asp) + 9 Cys-tRNA(Cys) + 8 Gln-tRNA(Gln) + 23 Glu-tRNA(Glu) + 46 Gly-tRNA(Gly) + 5 His-tRNA(His) + 49 Ile-tRNA(Ile) + 57 Leu-tRNA(Leu) + 39 Lys-tRNA(Lys) + 17 Met-tRNA(Met) + 46 Phe-tRNA(Phe) + 23 Pro-tRNA(Pro) + 49 Ser-tRNA(Ser) + 29 Thr-tRNA(Thr) + 8 Trp-tRNA(Trp) + 37 Tyr-tRNA(Tyr) + 47 Val-tRNA(Val) -> 2438 H+ + 2438 phosphate + 1219 ADP + 1219 GDP + 45 tRNA(Ala) + 22 tRNA(Arg) + 25 tRNA(Asn) + 25 tRNA(Asp) + 9 tRNA(Cys) + 8 tRNA(Gln) + 23 tRNA(Glu) + 46 tRNA(Gly) + 5 tRNA(His) + 49 tRNA(Ile) + 57 tRNA(Leu) + 39 tRNA(Lys) + 17 tRNA(Met) + 46 tRNA(Phe) + 23 tRNA(Pro) + 49 tRNA(Ser) + 29 tRNA(Thr) + 8 tRNA(Trp) + 37 tRNA(Tyr) + 47 tRNA(Val) + YPL265W_peptide  (cytoplasm)

19117. r_YPL268W_peptide_translation
   3482 H2O + 1741 ATP + 1741 GTP + 32 Ala-tRNA(Ala) + 48 Arg-tRNA(Arg) + 48 Asn-tRNA(Asn) + 45 Asp-tRNA(Asp) + 13 Cys-tRNA(Cys) + 39 Gln-tRNA(Gln) + 53 Glu-tRNA(Glu) + 34 Gly-tRNA(Gly) + 25 His-tRNA(His) + 69 Ile-tRNA(Ile) + 84 Leu-tRNA(Leu) + 73 Lys-tRNA(Lys) + 20 Met-tRNA(Met) + 47 Phe-tRNA(Phe) + 33 Pro-tRNA(Pro) + 77 Ser-tRNA(Ser) + 50 Thr-tRNA(Thr) + 9 Trp-tRNA(Trp) + 28 Tyr-tRNA(Tyr) + 43 Val-tRNA(Val) -> 3482 H+ + 3482 phosphate + 1741 ADP + 1741 GDP + 32 tRNA(Ala) + 48 tRNA(Arg) + 48 tRNA(Asn) + 45 tRNA(Asp) + 13 tRNA(Cys) + 39 tRNA(Gln) + 53 tRNA(Glu) + 34 tRNA(Gly) + 25 tRNA(His) + 69 tRNA(Ile) + 84 tRNA(Leu) + 73 tRNA(Lys) + 20 tRNA(Met) + 47 tRNA(Phe) + 33 tRNA(Pro) + 77 tRNA(Ser) + 50 tRNA(Thr) + 9 tRNA(Trp) + 28 tRNA(Tyr) + 43 tRNA(Val) + YPL268W_peptide  (cytoplasm)

19118. r_YPL271W_peptide_translation
   254 H2O + 127 ATP + 127 GTP + 11 Ala-tRNA(Ala) + 3 Arg-tRNA(Arg) + 3 Asn-tRNA(Asn) + Asp-tRNA(Asp) + 4 Gln-tRNA(Gln) + 2 Glu-tRNA(Glu) + 2 Gly-tRNA(Gly) + 3 Ile-tRNA(Ile) + 4 Leu-tRNA(Leu) + 4 Lys-tRNA(Lys) + 2 Met-tRNA(Met) + Phe-tRNA(Phe) + 2 Pro-tRNA(Pro) + 7 Ser-tRNA(Ser) + 7 Thr-tRNA(Thr) + Trp-tRNA(Trp) + 4 Tyr-tRNA(Tyr) + 2 Val-tRNA(Val) -> 254 H+ + 254 phosphate + 127 ADP + 127 GDP + 11 tRNA(Ala) + 3 tRNA(Arg) + 3 tRNA(Asn) + tRNA(Asp) + 4 tRNA(Gln) + 2 tRNA(Glu) + 2 tRNA(Gly) + 3 tRNA(Ile) + 4 tRNA(Leu) + 4 tRNA(Lys) + 2 tRNA(Met) + tRNA(Phe) + 2 tRNA(Pro) + 7 tRNA(Ser) + 7 tRNA(Thr) + tRNA(Trp) + 4 tRNA(Tyr) + 2 tRNA(Val) + YPL271W_peptide  (cytoplasm)

19119. r_YPL273W_peptide_translation
   1306 H2O + 653 ATP + 653 GTP + 16 Ala-tRNA(Ala) + 11 Arg-tRNA(Arg) + 24 Asn-tRNA(Asn) + 19 Asp-tRNA(Asp) + 6 Cys-tRNA(Cys) + 10 Gln-tRNA(Gln) + 23 Glu-tRNA(Glu) + 21 Gly-tRNA(Gly) + 5 His-tRNA(His) + 29 Ile-tRNA(Ile) + 29 Leu-tRNA(Leu) + 21 Lys-tRNA(Lys) + 6 Met-tRNA(Met) + 15 Phe-tRNA(Phe) + 16 Pro-tRNA(Pro) + 26 Ser-tRNA(Ser) + 16 Thr-tRNA(Thr) + 6 Trp-tRNA(Trp) + 12 Tyr-tRNA(Tyr) + 15 Val-tRNA(Val) -> 1306 H+ + 1306 phosphate + 653 ADP + 653 GDP + 16 tRNA(Ala) + 11 tRNA(Arg) + 24 tRNA(Asn) + 19 tRNA(Asp) + 6 tRNA(Cys) + 10 tRNA(Gln) + 23 tRNA(Glu) + 21 tRNA(Gly) + 5 tRNA(His) + 29 tRNA(Ile) + 29 tRNA(Leu) + 21 tRNA(Lys) + 6 tRNA(Met) + 15 tRNA(Phe) + 16 tRNA(Pro) + 26 tRNA(Ser) + 16 tRNA(Thr) + 6 tRNA(Trp) + 12 tRNA(Tyr) + 15 tRNA(Val) + YPL273W_peptide  (cytoplasm)

19120. r_YPL274W_peptide_translation
   2354 H2O + 1177 ATP + 1177 GTP + 50 Ala-tRNA(Ala) + 21 Arg-tRNA(Arg) + 21 Asn-tRNA(Asn) + 16 Asp-tRNA(Asp) + 15 Cys-tRNA(Cys) + 16 Gln-tRNA(Gln) + 28 Glu-tRNA(Glu) + 46 Gly-tRNA(Gly) + 6 His-tRNA(His) + 54 Ile-tRNA(Ile) + 53 Leu-tRNA(Leu) + 26 Lys-tRNA(Lys) + 12 Met-tRNA(Met) + 41 Phe-tRNA(Phe) + 19 Pro-tRNA(Pro) + 62 Ser-tRNA(Ser) + 26 Thr-tRNA(Thr) + 10 Trp-tRNA(Trp) + 22 Tyr-tRNA(Tyr) + 44 Val-tRNA(Val) -> 2354 H+ + 2354 phosphate + 1177 ADP + 1177 GDP + 50 tRNA(Ala) + 21 tRNA(Arg) + 21 tRNA(Asn) + 16 tRNA(Asp) + 15 tRNA(Cys) + 16 tRNA(Gln) + 28 tRNA(Glu) + 46 tRNA(Gly) + 6 tRNA(His) + 54 tRNA(Ile) + 53 tRNA(Leu) + 26 tRNA(Lys) + 12 tRNA(Met) + 41 tRNA(Phe) + 19 tRNA(Pro) + 62 tRNA(Ser) + 26 tRNA(Thr) + 10 tRNA(Trp) + 22 tRNA(Tyr) + 44 tRNA(Val) + YPL274W_peptide  (cytoplasm)

19121. r_YPL280W_peptide_translation
   954 H2O + 477 ATP + 477 GTP + 23 Ala-tRNA(Ala) + 8 Arg-tRNA(Arg) + 12 Asn-tRNA(Asn) + 15 Asp-tRNA(Asp) + Cys-tRNA(Cys) + Gln-tRNA(Gln) + 12 Glu-tRNA(Glu) + 22 Gly-tRNA(Gly) + 6 His-tRNA(His) + 19 Ile-tRNA(Ile) + 18 Leu-tRNA(Leu) + 19 Lys-tRNA(Lys) + 3 Met-tRNA(Met) + 15 Phe-tRNA(Phe) + 9 Pro-tRNA(Pro) + 15 Ser-tRNA(Ser) + 16 Thr-tRNA(Thr) + 2 Trp-tRNA(Trp) + 10 Tyr-tRNA(Tyr) + 12 Val-tRNA(Val) -> 954 H+ + 954 phosphate + 477 ADP + 477 GDP + 23 tRNA(Ala) + 8 tRNA(Arg) + 12 tRNA(Asn) + 15 tRNA(Asp) + tRNA(Cys) + tRNA(Gln) + 12 tRNA(Glu) + 22 tRNA(Gly) + 6 tRNA(His) + 19 tRNA(Ile) + 18 tRNA(Leu) + 19 tRNA(Lys) + 3 tRNA(Met) + 15 tRNA(Phe) + 9 tRNA(Pro) + 15 tRNA(Ser) + 16 tRNA(Thr) + 2 tRNA(Trp) + 10 tRNA(Tyr) + 12 tRNA(Val) + YPL280W_peptide  (cytoplasm)

19122. r_YPL281C_peptide_translation
   1754 H2O + 877 ATP + 877 GTP + 46 Ala-tRNA(Ala) + 17 Arg-tRNA(Arg) + 21 Asn-tRNA(Asn) + 26 Asp-tRNA(Asp) + 7 Cys-tRNA(Cys) + 11 Gln-tRNA(Gln) + 32 Glu-tRNA(Glu) + 38 Gly-tRNA(Gly) + 10 His-tRNA(His) + 33 Ile-tRNA(Ile) + 37 Leu-tRNA(Leu) + 25 Lys-tRNA(Lys) + 9 Met-tRNA(Met) + 12 Phe-tRNA(Phe) + 16 Pro-tRNA(Pro) + 32 Ser-tRNA(Ser) + 19 Thr-tRNA(Thr) + 5 Trp-tRNA(Trp) + 14 Tyr-tRNA(Tyr) + 28 Val-tRNA(Val) -> 1754 H+ + 1754 phosphate + 877 ADP + 877 GDP + 46 tRNA(Ala) + 17 tRNA(Arg) + 21 tRNA(Asn) + 26 tRNA(Asp) + 7 tRNA(Cys) + 11 tRNA(Gln) + 32 tRNA(Glu) + 38 tRNA(Gly) + 10 tRNA(His) + 33 tRNA(Ile) + 37 tRNA(Leu) + 25 tRNA(Lys) + 9 tRNA(Met) + 12 tRNA(Phe) + 16 tRNA(Pro) + 32 tRNA(Ser) + 19 tRNA(Thr) + 5 tRNA(Trp) + 14 tRNA(Tyr) + 28 tRNA(Val) + YPL281C_peptide  (cytoplasm)

19123. r_YPR001W_peptide_translation
   1950 H2O + 975 ATP + 975 GTP + 28 Ala-tRNA(Ala) + 21 Arg-tRNA(Arg) + 29 Asn-tRNA(Asn) + 16 Asp-tRNA(Asp) + 7 Cys-tRNA(Cys) + 17 Gln-tRNA(Gln) + 27 Glu-tRNA(Glu) + 40 Gly-tRNA(Gly) + 13 His-tRNA(His) + 32 Ile-tRNA(Ile) + 63 Leu-tRNA(Leu) + 28 Lys-tRNA(Lys) + 17 Met-tRNA(Met) + 19 Phe-tRNA(Phe) + 24 Pro-tRNA(Pro) + 41 Ser-tRNA(Ser) + 26 Thr-tRNA(Thr) + 6 Trp-tRNA(Trp) + 12 Tyr-tRNA(Tyr) + 21 Val-tRNA(Val) -> 1950 H+ + 1950 phosphate + 975 ADP + 975 GDP + 28 tRNA(Ala) + 21 tRNA(Arg) + 29 tRNA(Asn) + 16 tRNA(Asp) + 7 tRNA(Cys) + 17 tRNA(Gln) + 27 tRNA(Glu) + 40 tRNA(Gly) + 13 tRNA(His) + 32 tRNA(Ile) + 63 tRNA(Leu) + 28 tRNA(Lys) + 17 tRNA(Met) + 19 tRNA(Phe) + 24 tRNA(Pro) + 41 tRNA(Ser) + 26 tRNA(Thr) + 6 tRNA(Trp) + 12 tRNA(Tyr) + 21 tRNA(Val) + YPR001W_peptide  (cytoplasm)

19124. r_YPR002W_peptide_translation
   2070 H2O + 1035 ATP + 1035 GTP + 46 Ala-tRNA(Ala) + 22 Arg-tRNA(Arg) + 27 Asn-tRNA(Asn) + 31 Asp-tRNA(Asp) + 6 Cys-tRNA(Cys) + 19 Gln-tRNA(Gln) + 23 Glu-tRNA(Glu) + 30 Gly-tRNA(Gly) + 14 His-tRNA(His) + 35 Ile-tRNA(Ile) + 51 Leu-tRNA(Leu) + 44 Lys-tRNA(Lys) + 13 Met-tRNA(Met) + 22 Phe-tRNA(Phe) + 20 Pro-tRNA(Pro) + 29 Ser-tRNA(Ser) + 28 Thr-tRNA(Thr) + 5 Trp-tRNA(Trp) + 17 Tyr-tRNA(Tyr) + 35 Val-tRNA(Val) -> 2070 H+ + 2070 phosphate + 1035 ADP + 1035 GDP + 46 tRNA(Ala) + 22 tRNA(Arg) + 27 tRNA(Asn) + 31 tRNA(Asp) + 6 tRNA(Cys) + 19 tRNA(Gln) + 23 tRNA(Glu) + 30 tRNA(Gly) + 14 tRNA(His) + 35 tRNA(Ile) + 51 tRNA(Leu) + 44 tRNA(Lys) + 13 tRNA(Met) + 22 tRNA(Phe) + 20 tRNA(Pro) + 29 tRNA(Ser) + 28 tRNA(Thr) + 5 tRNA(Trp) + 17 tRNA(Tyr) + 35 tRNA(Val) + YPR002W_peptide  (cytoplasm)

19125. r_YPR003C_peptide_translation
   3022 H2O + 1511 ATP + 1511 GTP + 38 Ala-tRNA(Ala) + 34 Arg-tRNA(Arg) + 53 Asn-tRNA(Asn) + 31 Asp-tRNA(Asp) + 11 Cys-tRNA(Cys) + 12 Gln-tRNA(Gln) + 30 Glu-tRNA(Glu) + 47 Gly-tRNA(Gly) + 11 His-tRNA(His) + 70 Ile-tRNA(Ile) + 75 Leu-tRNA(Leu) + 33 Lys-tRNA(Lys) + 20 Met-tRNA(Met) + 46 Phe-tRNA(Phe) + 30 Pro-tRNA(Pro) + 85 Ser-tRNA(Ser) + 49 Thr-tRNA(Thr) + 2 Trp-tRNA(Trp) + 27 Tyr-tRNA(Tyr) + 51 Val-tRNA(Val) -> 3022 H+ + 3022 phosphate + 1511 ADP + 1511 GDP + 38 tRNA(Ala) + 34 tRNA(Arg) + 53 tRNA(Asn) + 31 tRNA(Asp) + 11 tRNA(Cys) + 12 tRNA(Gln) + 30 tRNA(Glu) + 47 tRNA(Gly) + 11 tRNA(His) + 70 tRNA(Ile) + 75 tRNA(Leu) + 33 tRNA(Lys) + 20 tRNA(Met) + 46 tRNA(Phe) + 30 tRNA(Pro) + 85 tRNA(Ser) + 49 tRNA(Thr) + 2 tRNA(Trp) + 27 tRNA(Tyr) + 51 tRNA(Val) + YPR003C_peptide  (cytoplasm)

19126. r_YPR006C_peptide_translation
   2306 H2O + 1153 ATP + 1153 GTP + 40 Ala-tRNA(Ala) + 26 Arg-tRNA(Arg) + 24 Asn-tRNA(Asn) + 31 Asp-tRNA(Asp) + 6 Cys-tRNA(Cys) + 19 Gln-tRNA(Gln) + 41 Glu-tRNA(Glu) + 32 Gly-tRNA(Gly) + 13 His-tRNA(His) + 28 Ile-tRNA(Ile) + 50 Leu-tRNA(Leu) + 46 Lys-tRNA(Lys) + 18 Met-tRNA(Met) + 29 Phe-tRNA(Phe) + 21 Pro-tRNA(Pro) + 56 Ser-tRNA(Ser) + 35 Thr-tRNA(Thr) + 12 Trp-tRNA(Trp) + 16 Tyr-tRNA(Tyr) + 33 Val-tRNA(Val) -> 2306 H+ + 2306 phosphate + 1153 ADP + 1153 GDP + 40 tRNA(Ala) + 26 tRNA(Arg) + 24 tRNA(Asn) + 31 tRNA(Asp) + 6 tRNA(Cys) + 19 tRNA(Gln) + 41 tRNA(Glu) + 32 tRNA(Gly) + 13 tRNA(His) + 28 tRNA(Ile) + 50 tRNA(Leu) + 46 tRNA(Lys) + 18 tRNA(Met) + 29 tRNA(Phe) + 21 tRNA(Pro) + 56 tRNA(Ser) + 35 tRNA(Thr) + 12 tRNA(Trp) + 16 tRNA(Tyr) + 33 tRNA(Val) + YPR006C_peptide  (cytoplasm)

19127. r_YPR011C_peptide_translation
   1310 H2O + 655 ATP + 655 GTP + 22 Ala-tRNA(Ala) + 19 Arg-tRNA(Arg) + 17 Asn-tRNA(Asn) + 7 Asp-tRNA(Asp) + 5 Cys-tRNA(Cys) + 15 Gln-tRNA(Gln) + 14 Glu-tRNA(Glu) + 30 Gly-tRNA(Gly) + 2 His-tRNA(His) + 15 Ile-tRNA(Ile) + 35 Leu-tRNA(Leu) + 15 Lys-tRNA(Lys) + 3 Met-tRNA(Met) + 15 Phe-tRNA(Phe) + 11 Pro-tRNA(Pro) + 30 Ser-tRNA(Ser) + 18 Thr-tRNA(Thr) + 6 Trp-tRNA(Trp) + 15 Tyr-tRNA(Tyr) + 33 Val-tRNA(Val) -> 1310 H+ + 1310 phosphate + 655 ADP + 655 GDP + 22 tRNA(Ala) + 19 tRNA(Arg) + 17 tRNA(Asn) + 7 tRNA(Asp) + 5 tRNA(Cys) + 15 tRNA(Gln) + 14 tRNA(Glu) + 30 tRNA(Gly) + 2 tRNA(His) + 15 tRNA(Ile) + 35 tRNA(Leu) + 15 tRNA(Lys) + 3 tRNA(Met) + 15 tRNA(Phe) + 11 tRNA(Pro) + 30 tRNA(Ser) + 18 tRNA(Thr) + 6 tRNA(Trp) + 15 tRNA(Tyr) + 33 tRNA(Val) + YPR011C_peptide  (cytoplasm)

19128. r_YPR020W_peptide_translation
   466 H2O + 233 ATP + 233 GTP + 6 Ala-tRNA(Ala) + 3 Arg-tRNA(Arg) + 6 Asn-tRNA(Asn) + Cys-tRNA(Cys) + 7 Gln-tRNA(Gln) + 5 Glu-tRNA(Glu) + 10 Gly-tRNA(Gly) + 2 His-tRNA(His) + 8 Ile-tRNA(Ile) + 16 Leu-tRNA(Leu) + 13 Lys-tRNA(Lys) + 2 Met-tRNA(Met) + 3 Phe-tRNA(Phe) + 3 Pro-tRNA(Pro) + 11 Ser-tRNA(Ser) + 3 Thr-tRNA(Thr) + 10 Tyr-tRNA(Tyr) + 7 Val-tRNA(Val) -> 466 H+ + 466 phosphate + 233 ADP + 233 GDP + 6 tRNA(Ala) + 3 tRNA(Arg) + 6 tRNA(Asn) + tRNA(Cys) + 7 tRNA(Gln) + 5 tRNA(Glu) + 10 tRNA(Gly) + 2 tRNA(His) + 8 tRNA(Ile) + 16 tRNA(Leu) + 13 tRNA(Lys) + 2 tRNA(Met) + 3 tRNA(Phe) + 3 tRNA(Pro) + 11 tRNA(Ser) + 3 tRNA(Thr) + 10 tRNA(Tyr) + 7 tRNA(Val) + YPR020W_peptide  (cytoplasm)

19129. r_YPR021C_peptide_translation
   3614 H2O + 1807 ATP + 1807 GTP + 42 Ala-tRNA(Ala) + 41 Arg-tRNA(Arg) + 76 Asn-tRNA(Asn) + 67 Asp-tRNA(Asp) + 8 Cys-tRNA(Cys) + 38 Gln-tRNA(Gln) + 45 Glu-tRNA(Glu) + 44 Gly-tRNA(Gly) + 18 His-tRNA(His) + 64 Ile-tRNA(Ile) + 98 Leu-tRNA(Leu) + 74 Lys-tRNA(Lys) + 13 Met-tRNA(Met) + 67 Phe-tRNA(Phe) + 23 Pro-tRNA(Pro) + 68 Ser-tRNA(Ser) + 38 Thr-tRNA(Thr) + 3 Trp-tRNA(Trp) + 42 Tyr-tRNA(Tyr) + 34 Val-tRNA(Val) -> 3614 H+ + 3614 phosphate + 1807 ADP + 1807 GDP + 42 tRNA(Ala) + 41 tRNA(Arg) + 76 tRNA(Asn) + 67 tRNA(Asp) + 8 tRNA(Cys) + 38 tRNA(Gln) + 45 tRNA(Glu) + 44 tRNA(Gly) + 18 tRNA(His) + 64 tRNA(Ile) + 98 tRNA(Leu) + 74 tRNA(Lys) + 13 tRNA(Met) + 67 tRNA(Phe) + 23 tRNA(Pro) + 68 tRNA(Ser) + 38 tRNA(Thr) + 3 tRNA(Trp) + 42 tRNA(Tyr) + 34 tRNA(Val) + YPR021C_peptide  (cytoplasm)

19130. r_YPR026W_peptide_translation
   4850 H2O + 2425 ATP + 2425 GTP + 68 Ala-tRNA(Ala) + 44 Arg-tRNA(Arg) + 112 Asn-tRNA(Asn) + 84 Asp-tRNA(Asp) + 5 Cys-tRNA(Cys) + 37 Gln-tRNA(Gln) + 58 Glu-tRNA(Glu) + 66 Gly-tRNA(Gly) + 27 His-tRNA(His) + 86 Ile-tRNA(Ile) + 120 Leu-tRNA(Leu) + 61 Lys-tRNA(Lys) + 22 Met-tRNA(Met) + 49 Phe-tRNA(Phe) + 57 Pro-tRNA(Pro) + 106 Ser-tRNA(Ser) + 64 Thr-tRNA(Thr) + 18 Trp-tRNA(Trp) + 65 Tyr-tRNA(Tyr) + 63 Val-tRNA(Val) -> 4850 H+ + 4850 phosphate + 2425 ADP + 2425 GDP + 68 tRNA(Ala) + 44 tRNA(Arg) + 112 tRNA(Asn) + 84 tRNA(Asp) + 5 tRNA(Cys) + 37 tRNA(Gln) + 58 tRNA(Glu) + 66 tRNA(Gly) + 27 tRNA(His) + 86 tRNA(Ile) + 120 tRNA(Leu) + 61 tRNA(Lys) + 22 tRNA(Met) + 49 tRNA(Phe) + 57 tRNA(Pro) + 106 tRNA(Ser) + 64 tRNA(Thr) + 18 tRNA(Trp) + 65 tRNA(Tyr) + 63 tRNA(Val) + YPR026W_peptide  (cytoplasm)

19131. r_YPR033C_peptide_translation
   2190 H2O + 1095 ATP + 1095 GTP + 52 Ala-tRNA(Ala) + 22 Arg-tRNA(Arg) + 16 Asn-tRNA(Asn) + 35 Asp-tRNA(Asp) + 5 Cys-tRNA(Cys) + 16 Gln-tRNA(Gln) + 40 Glu-tRNA(Glu) + 40 Gly-tRNA(Gly) + 6 His-tRNA(His) + 39 Ile-tRNA(Ile) + 44 Leu-tRNA(Leu) + 54 Lys-tRNA(Lys) + 13 Met-tRNA(Met) + 20 Phe-tRNA(Phe) + 15 Pro-tRNA(Pro) + 46 Ser-tRNA(Ser) + 28 Thr-tRNA(Thr) + 4 Trp-tRNA(Trp) + 17 Tyr-tRNA(Tyr) + 35 Val-tRNA(Val) -> 2190 H+ + 2190 phosphate + 1095 ADP + 1095 GDP + 52 tRNA(Ala) + 22 tRNA(Arg) + 16 tRNA(Asn) + 35 tRNA(Asp) + 5 tRNA(Cys) + 16 tRNA(Gln) + 40 tRNA(Glu) + 40 tRNA(Gly) + 6 tRNA(His) + 39 tRNA(Ile) + 44 tRNA(Leu) + 54 tRNA(Lys) + 13 tRNA(Met) + 20 tRNA(Phe) + 15 tRNA(Pro) + 46 tRNA(Ser) + 28 tRNA(Thr) + 4 tRNA(Trp) + 17 tRNA(Tyr) + 35 tRNA(Val) + YPR033C_peptide  (cytoplasm)

19132. r_YPR035W_peptide_translation
   1486 H2O + 743 ATP + 743 GTP + 30 Ala-tRNA(Ala) + 22 Arg-tRNA(Arg) + 15 Asn-tRNA(Asn) + 23 Asp-tRNA(Asp) + 7 Cys-tRNA(Cys) + 12 Gln-tRNA(Gln) + 27 Glu-tRNA(Glu) + 35 Gly-tRNA(Gly) + 11 His-tRNA(His) + 24 Ile-tRNA(Ile) + 20 Leu-tRNA(Leu) + 21 Lys-tRNA(Lys) + 13 Met-tRNA(Met) + 13 Phe-tRNA(Phe) + 18 Pro-tRNA(Pro) + 21 Ser-tRNA(Ser) + 16 Thr-tRNA(Thr) + 7 Trp-tRNA(Trp) + 21 Tyr-tRNA(Tyr) + 15 Val-tRNA(Val) -> 1486 H+ + 1486 phosphate + 743 ADP + 743 GDP + 30 tRNA(Ala) + 22 tRNA(Arg) + 15 tRNA(Asn) + 23 tRNA(Asp) + 7 tRNA(Cys) + 12 tRNA(Gln) + 27 tRNA(Glu) + 35 tRNA(Gly) + 11 tRNA(His) + 24 tRNA(Ile) + 20 tRNA(Leu) + 21 tRNA(Lys) + 13 tRNA(Met) + 13 tRNA(Phe) + 18 tRNA(Pro) + 21 tRNA(Ser) + 16 tRNA(Thr) + 7 tRNA(Trp) + 21 tRNA(Tyr) + 15 tRNA(Val) + YPR035W_peptide  (cytoplasm)

19133. r_YPR036W_peptide_translation
   1918 H2O + 959 ATP + 959 GTP + 23 Ala-tRNA(Ala) + 15 Arg-tRNA(Arg) + 29 Asn-tRNA(Asn) + 31 Asp-tRNA(Asp) + 7 Cys-tRNA(Cys) + 25 Gln-tRNA(Gln) + 32 Glu-tRNA(Glu) + 16 Gly-tRNA(Gly) + 11 His-tRNA(His) + 40 Ile-tRNA(Ile) + 70 Leu-tRNA(Leu) + 41 Lys-tRNA(Lys) + 6 Met-tRNA(Met) + 17 Phe-tRNA(Phe) + 9 Pro-tRNA(Pro) + 38 Ser-tRNA(Ser) + 21 Thr-tRNA(Thr) + 5 Trp-tRNA(Trp) + 11 Tyr-tRNA(Tyr) + 32 Val-tRNA(Val) -> 1918 H+ + 1918 phosphate + 959 ADP + 959 GDP + 23 tRNA(Ala) + 15 tRNA(Arg) + 29 tRNA(Asn) + 31 tRNA(Asp) + 7 tRNA(Cys) + 25 tRNA(Gln) + 32 tRNA(Glu) + 16 tRNA(Gly) + 11 tRNA(His) + 40 tRNA(Ile) + 70 tRNA(Leu) + 41 tRNA(Lys) + 6 tRNA(Met) + 17 tRNA(Phe) + 9 tRNA(Pro) + 38 tRNA(Ser) + 21 tRNA(Thr) + 5 tRNA(Trp) + 11 tRNA(Tyr) + 32 tRNA(Val) + YPR036W_peptide  (cytoplasm)

19134. r_YPR047W_peptide_translation
   1882 H2O + 941 ATP + 941 GTP + 13 Ala-tRNA(Ala) + 28 Arg-tRNA(Arg) + 27 Asn-tRNA(Asn) + 32 Asp-tRNA(Asp) + 6 Cys-tRNA(Cys) + 12 Gln-tRNA(Gln) + 34 Glu-tRNA(Glu) + 19 Gly-tRNA(Gly) + 14 His-tRNA(His) + 35 Ile-tRNA(Ile) + 43 Leu-tRNA(Leu) + 40 Lys-tRNA(Lys) + 14 Met-tRNA(Met) + 19 Phe-tRNA(Phe) + 20 Pro-tRNA(Pro) + 32 Ser-tRNA(Ser) + 28 Thr-tRNA(Thr) + 10 Trp-tRNA(Trp) + 15 Tyr-tRNA(Tyr) + 29 Val-tRNA(Val) -> 1882 H+ + 1882 phosphate + 941 ADP + 941 GDP + 13 tRNA(Ala) + 28 tRNA(Arg) + 27 tRNA(Asn) + 32 tRNA(Asp) + 6 tRNA(Cys) + 12 tRNA(Gln) + 34 tRNA(Glu) + 19 tRNA(Gly) + 14 tRNA(His) + 35 tRNA(Ile) + 43 tRNA(Leu) + 40 tRNA(Lys) + 14 tRNA(Met) + 19 tRNA(Phe) + 20 tRNA(Pro) + 32 tRNA(Ser) + 28 tRNA(Thr) + 10 tRNA(Trp) + 15 tRNA(Tyr) + 29 tRNA(Val) + YPR047W_peptide  (cytoplasm)

19135. r_YPR058W_peptide_translation
   1234 H2O + 617 ATP + 617 GTP + 27 Ala-tRNA(Ala) + 16 Arg-tRNA(Arg) + 13 Asn-tRNA(Asn) + 9 Asp-tRNA(Asp) + 5 Cys-tRNA(Cys) + 12 Gln-tRNA(Gln) + 14 Glu-tRNA(Glu) + 31 Gly-tRNA(Gly) + 7 His-tRNA(His) + 14 Ile-tRNA(Ile) + 35 Leu-tRNA(Leu) + 17 Lys-tRNA(Lys) + 10 Met-tRNA(Met) + 16 Phe-tRNA(Phe) + 16 Pro-tRNA(Pro) + 16 Ser-tRNA(Ser) + 23 Thr-tRNA(Thr) + 2 Trp-tRNA(Trp) + 7 Tyr-tRNA(Tyr) + 18 Val-tRNA(Val) -> 1234 H+ + 1234 phosphate + 617 ADP + 617 GDP + 27 tRNA(Ala) + 16 tRNA(Arg) + 13 tRNA(Asn) + 9 tRNA(Asp) + 5 tRNA(Cys) + 12 tRNA(Gln) + 14 tRNA(Glu) + 31 tRNA(Gly) + 7 tRNA(His) + 14 tRNA(Ile) + 35 tRNA(Leu) + 17 tRNA(Lys) + 10 tRNA(Met) + 16 tRNA(Phe) + 16 tRNA(Pro) + 16 tRNA(Ser) + 23 tRNA(Thr) + 2 tRNA(Trp) + 7 tRNA(Tyr) + 18 tRNA(Val) + YPR058W_peptide  (cytoplasm)

19136. r_YPR060C_peptide_translation
   1030 H2O + 515 ATP + 515 GTP + 11 Ala-tRNA(Ala) + 15 Arg-tRNA(Arg) + 13 Asn-tRNA(Asn) + 14 Asp-tRNA(Asp) + 2 Cys-tRNA(Cys) + 5 Gln-tRNA(Gln) + 27 Glu-tRNA(Glu) + 8 Gly-tRNA(Gly) + 4 His-tRNA(His) + 27 Ile-tRNA(Ile) + 20 Leu-tRNA(Leu) + 23 Lys-tRNA(Lys) + 4 Met-tRNA(Met) + 14 Phe-tRNA(Phe) + 16 Pro-tRNA(Pro) + 17 Ser-tRNA(Ser) + 11 Thr-tRNA(Thr) + Trp-tRNA(Trp) + 10 Tyr-tRNA(Tyr) + 15 Val-tRNA(Val) -> 1030 H+ + 1030 phosphate + 515 ADP + 515 GDP + 11 tRNA(Ala) + 15 tRNA(Arg) + 13 tRNA(Asn) + 14 tRNA(Asp) + 2 tRNA(Cys) + 5 tRNA(Gln) + 27 tRNA(Glu) + 8 tRNA(Gly) + 4 tRNA(His) + 27 tRNA(Ile) + 20 tRNA(Leu) + 23 tRNA(Lys) + 4 tRNA(Met) + 14 tRNA(Phe) + 16 tRNA(Pro) + 17 tRNA(Ser) + 11 tRNA(Thr) + tRNA(Trp) + 10 tRNA(Tyr) + 15 tRNA(Val) + YPR060C_peptide  (cytoplasm)

19137. r_YPR062W_peptide_translation
   638 H2O + 319 ATP + 319 GTP + 6 Ala-tRNA(Ala) + 7 Arg-tRNA(Arg) + 6 Asn-tRNA(Asn) + 10 Asp-tRNA(Asp) + 6 Cys-tRNA(Cys) + 5 Gln-tRNA(Gln) + 13 Glu-tRNA(Glu) + 21 Gly-tRNA(Gly) + 3 His-tRNA(His) + 10 Ile-tRNA(Ile) + 9 Leu-tRNA(Leu) + 13 Lys-tRNA(Lys) + 8 Met-tRNA(Met) + 4 Phe-tRNA(Phe) + 4 Pro-tRNA(Pro) + 6 Ser-tRNA(Ser) + 9 Thr-tRNA(Thr) + 2 Trp-tRNA(Trp) + 6 Tyr-tRNA(Tyr) + 11 Val-tRNA(Val) -> 638 H+ + 638 phosphate + 319 ADP + 319 GDP + 6 tRNA(Ala) + 7 tRNA(Arg) + 6 tRNA(Asn) + 10 tRNA(Asp) + 6 tRNA(Cys) + 5 tRNA(Gln) + 13 tRNA(Glu) + 21 tRNA(Gly) + 3 tRNA(His) + 10 tRNA(Ile) + 9 tRNA(Leu) + 13 tRNA(Lys) + 8 tRNA(Met) + 4 tRNA(Phe) + 4 tRNA(Pro) + 6 tRNA(Ser) + 9 tRNA(Thr) + 2 tRNA(Trp) + 6 tRNA(Tyr) + 11 tRNA(Val) + YPR062W_peptide  (cytoplasm)

19138. r_YPR069C_peptide_translation
   1178 H2O + 589 ATP + 589 GTP + 19 Ala-tRNA(Ala) + 7 Arg-tRNA(Arg) + 9 Asn-tRNA(Asn) + 17 Asp-tRNA(Asp) + 4 Cys-tRNA(Cys) + 10 Gln-tRNA(Gln) + 26 Glu-tRNA(Glu) + 14 Gly-tRNA(Gly) + 10 His-tRNA(His) + 20 Ile-tRNA(Ile) + 23 Leu-tRNA(Leu) + 24 Lys-tRNA(Lys) + 8 Met-tRNA(Met) + 12 Phe-tRNA(Phe) + 14 Pro-tRNA(Pro) + 17 Ser-tRNA(Ser) + 20 Thr-tRNA(Thr) + 5 Trp-tRNA(Trp) + 12 Tyr-tRNA(Tyr) + 23 Val-tRNA(Val) -> 1178 H+ + 1178 phosphate + 589 ADP + 589 GDP + 19 tRNA(Ala) + 7 tRNA(Arg) + 9 tRNA(Asn) + 17 tRNA(Asp) + 4 tRNA(Cys) + 10 tRNA(Gln) + 26 tRNA(Glu) + 14 tRNA(Gly) + 10 tRNA(His) + 20 tRNA(Ile) + 23 tRNA(Leu) + 24 tRNA(Lys) + 8 tRNA(Met) + 12 tRNA(Phe) + 14 tRNA(Pro) + 17 tRNA(Ser) + 20 tRNA(Thr) + 5 tRNA(Trp) + 12 tRNA(Tyr) + 23 tRNA(Val) + YPR069C_peptide  (cytoplasm)

19139. r_YPR074C_peptide_translation
   2726 H2O + 1363 ATP + 1363 GTP + 68 Ala-tRNA(Ala) + 22 Arg-tRNA(Arg) + 31 Asn-tRNA(Asn) + 34 Asp-tRNA(Asp) + 2 Cys-tRNA(Cys) + 23 Gln-tRNA(Gln) + 35 Glu-tRNA(Glu) + 58 Gly-tRNA(Gly) + 17 His-tRNA(His) + 36 Ile-tRNA(Ile) + 63 Leu-tRNA(Leu) + 43 Lys-tRNA(Lys) + 12 Met-tRNA(Met) + 28 Phe-tRNA(Phe) + 38 Pro-tRNA(Pro) + 57 Ser-tRNA(Ser) + 37 Thr-tRNA(Thr) + 9 Trp-tRNA(Trp) + 26 Tyr-tRNA(Tyr) + 42 Val-tRNA(Val) -> 2726 H+ + 2726 phosphate + 1363 ADP + 1363 GDP + 68 tRNA(Ala) + 22 tRNA(Arg) + 31 tRNA(Asn) + 34 tRNA(Asp) + 2 tRNA(Cys) + 23 tRNA(Gln) + 35 tRNA(Glu) + 58 tRNA(Gly) + 17 tRNA(His) + 36 tRNA(Ile) + 63 tRNA(Leu) + 43 tRNA(Lys) + 12 tRNA(Met) + 28 tRNA(Phe) + 38 tRNA(Pro) + 57 tRNA(Ser) + 37 tRNA(Thr) + 9 tRNA(Trp) + 26 tRNA(Tyr) + 42 tRNA(Val) + YPR074C_peptide  (cytoplasm)

19140. r_YPR081C_peptide_translation
   2478 H2O + 1239 ATP + 1239 GTP + 21 Ala-tRNA(Ala) + 36 Arg-tRNA(Arg) + 34 Asn-tRNA(Asn) + 36 Asp-tRNA(Asp) + 8 Cys-tRNA(Cys) + 25 Gln-tRNA(Gln) + 46 Glu-tRNA(Glu) + 37 Gly-tRNA(Gly) + 13 His-tRNA(His) + 44 Ile-tRNA(Ile) + 58 Leu-tRNA(Leu) + 46 Lys-tRNA(Lys) + 19 Met-tRNA(Met) + 39 Phe-tRNA(Phe) + 25 Pro-tRNA(Pro) + 40 Ser-tRNA(Ser) + 38 Thr-tRNA(Thr) + 6 Trp-tRNA(Trp) + 13 Tyr-tRNA(Tyr) + 35 Val-tRNA(Val) -> 2478 H+ + 2478 phosphate + 1239 ADP + 1239 GDP + 21 tRNA(Ala) + 36 tRNA(Arg) + 34 tRNA(Asn) + 36 tRNA(Asp) + 8 tRNA(Cys) + 25 tRNA(Gln) + 46 tRNA(Glu) + 37 tRNA(Gly) + 13 tRNA(His) + 44 tRNA(Ile) + 58 tRNA(Leu) + 46 tRNA(Lys) + 19 tRNA(Met) + 39 tRNA(Phe) + 25 tRNA(Pro) + 40 tRNA(Ser) + 38 tRNA(Thr) + 6 tRNA(Trp) + 13 tRNA(Tyr) + 35 tRNA(Val) + YPR081C_peptide  (cytoplasm)

19141. r_YPR113W_peptide_translation
   886 H2O + 443 ATP + 443 GTP + 19 Ala-tRNA(Ala) + 7 Arg-tRNA(Arg) + 11 Asn-tRNA(Asn) + 8 Asp-tRNA(Asp) + 5 Cys-tRNA(Cys) + 7 Gln-tRNA(Gln) + 6 Glu-tRNA(Glu) + 11 Gly-tRNA(Gly) + 6 His-tRNA(His) + 8 Ile-tRNA(Ile) + 25 Leu-tRNA(Leu) + 12 Lys-tRNA(Lys) + 9 Met-tRNA(Met) + 13 Phe-tRNA(Phe) + 5 Pro-tRNA(Pro) + 19 Ser-tRNA(Ser) + 18 Thr-tRNA(Thr) + 4 Trp-tRNA(Trp) + 13 Tyr-tRNA(Tyr) + 15 Val-tRNA(Val) -> 886 H+ + 886 phosphate + 443 ADP + 443 GDP + 19 tRNA(Ala) + 7 tRNA(Arg) + 11 tRNA(Asn) + 8 tRNA(Asp) + 5 tRNA(Cys) + 7 tRNA(Gln) + 6 tRNA(Glu) + 11 tRNA(Gly) + 6 tRNA(His) + 8 tRNA(Ile) + 25 tRNA(Leu) + 12 tRNA(Lys) + 9 tRNA(Met) + 13 tRNA(Phe) + 5 tRNA(Pro) + 19 tRNA(Ser) + 18 tRNA(Thr) + 4 tRNA(Trp) + 13 tRNA(Tyr) + 15 tRNA(Val) + YPR113W_peptide  (cytoplasm)

19142. r_YPR118W_peptide_translation
   1650 H2O + 825 ATP + 825 GTP + 24 Ala-tRNA(Ala) + 13 Arg-tRNA(Arg) + 24 Asn-tRNA(Asn) + 27 Asp-tRNA(Asp) + 4 Cys-tRNA(Cys) + 8 Gln-tRNA(Gln) + 26 Glu-tRNA(Glu) + 27 Gly-tRNA(Gly) + 4 His-tRNA(His) + 35 Ile-tRNA(Ile) + 41 Leu-tRNA(Leu) + 26 Lys-tRNA(Lys) + 6 Met-tRNA(Met) + 15 Phe-tRNA(Phe) + 19 Pro-tRNA(Pro) + 33 Ser-tRNA(Ser) + 31 Thr-tRNA(Thr) + 3 Trp-tRNA(Trp) + 12 Tyr-tRNA(Tyr) + 34 Val-tRNA(Val) -> 1650 H+ + 1650 phosphate + 825 ADP + 825 GDP + 24 tRNA(Ala) + 13 tRNA(Arg) + 24 tRNA(Asn) + 27 tRNA(Asp) + 4 tRNA(Cys) + 8 tRNA(Gln) + 26 tRNA(Glu) + 27 tRNA(Gly) + 4 tRNA(His) + 35 tRNA(Ile) + 41 tRNA(Leu) + 26 tRNA(Lys) + 6 tRNA(Met) + 15 tRNA(Phe) + 19 tRNA(Pro) + 33 tRNA(Ser) + 31 tRNA(Thr) + 3 tRNA(Trp) + 12 tRNA(Tyr) + 34 tRNA(Val) + YPR118W_peptide  (cytoplasm)

19143. r_YPR121W_peptide_translation
   2294 H2O + 1147 ATP + 1147 GTP + 42 Ala-tRNA(Ala) + 21 Arg-tRNA(Arg) + 24 Asn-tRNA(Asn) + 34 Asp-tRNA(Asp) + 22 Cys-tRNA(Cys) + 16 Gln-tRNA(Gln) + 36 Glu-tRNA(Glu) + 35 Gly-tRNA(Gly) + 11 His-tRNA(His) + 43 Ile-tRNA(Ile) + 53 Leu-tRNA(Leu) + 38 Lys-tRNA(Lys) + 13 Met-tRNA(Met) + 18 Phe-tRNA(Phe) + 27 Pro-tRNA(Pro) + 33 Ser-tRNA(Ser) + 37 Thr-tRNA(Thr) + 4 Trp-tRNA(Trp) + 22 Tyr-tRNA(Tyr) + 44 Val-tRNA(Val) -> 2294 H+ + 2294 phosphate + 1147 ADP + 1147 GDP + 42 tRNA(Ala) + 21 tRNA(Arg) + 24 tRNA(Asn) + 34 tRNA(Asp) + 22 tRNA(Cys) + 16 tRNA(Gln) + 36 tRNA(Glu) + 35 tRNA(Gly) + 11 tRNA(His) + 43 tRNA(Ile) + 53 tRNA(Leu) + 38 tRNA(Lys) + 13 tRNA(Met) + 18 tRNA(Phe) + 27 tRNA(Pro) + 33 tRNA(Ser) + 37 tRNA(Thr) + 4 tRNA(Trp) + 22 tRNA(Tyr) + 44 tRNA(Val) + YPR121W_peptide  (cytoplasm)

19144. r_YPR127W_peptide_translation
   1386 H2O + 693 ATP + 693 GTP + 21 Ala-tRNA(Ala) + 14 Arg-tRNA(Arg) + 18 Asn-tRNA(Asn) + 20 Asp-tRNA(Asp) + 5 Cys-tRNA(Cys) + 10 Gln-tRNA(Gln) + 26 Glu-tRNA(Glu) + 25 Gly-tRNA(Gly) + 9 His-tRNA(His) + 24 Ile-tRNA(Ile) + 31 Leu-tRNA(Leu) + 24 Lys-tRNA(Lys) + 6 Met-tRNA(Met) + 18 Phe-tRNA(Phe) + 12 Pro-tRNA(Pro) + 29 Ser-tRNA(Ser) + 16 Thr-tRNA(Thr) + 4 Trp-tRNA(Trp) + 11 Tyr-tRNA(Tyr) + 23 Val-tRNA(Val) -> 1386 H+ + 1386 phosphate + 693 ADP + 693 GDP + 21 tRNA(Ala) + 14 tRNA(Arg) + 18 tRNA(Asn) + 20 tRNA(Asp) + 5 tRNA(Cys) + 10 tRNA(Gln) + 26 tRNA(Glu) + 25 tRNA(Gly) + 9 tRNA(His) + 24 tRNA(Ile) + 31 tRNA(Leu) + 24 tRNA(Lys) + 6 tRNA(Met) + 18 tRNA(Phe) + 12 tRNA(Pro) + 29 tRNA(Ser) + 16 tRNA(Thr) + 4 tRNA(Trp) + 11 tRNA(Tyr) + 23 tRNA(Val) + YPR127W_peptide  (cytoplasm)

19145. r_YPR128C_peptide_translation
   1318 H2O + 659 ATP + 659 GTP + 25 Ala-tRNA(Ala) + 11 Arg-tRNA(Arg) + 15 Asn-tRNA(Asn) + 8 Asp-tRNA(Asp) + Cys-tRNA(Cys) + 16 Gln-tRNA(Gln) + 12 Glu-tRNA(Glu) + 20 Gly-tRNA(Gly) + 5 His-tRNA(His) + 20 Ile-tRNA(Ile) + 40 Leu-tRNA(Leu) + 24 Lys-tRNA(Lys) + 9 Met-tRNA(Met) + 20 Phe-tRNA(Phe) + 9 Pro-tRNA(Pro) + 31 Ser-tRNA(Ser) + 25 Thr-tRNA(Thr) + 3 Trp-tRNA(Trp) + 11 Tyr-tRNA(Tyr) + 24 Val-tRNA(Val) -> 1318 H+ + 1318 phosphate + 659 ADP + 659 GDP + 25 tRNA(Ala) + 11 tRNA(Arg) + 15 tRNA(Asn) + 8 tRNA(Asp) + tRNA(Cys) + 16 tRNA(Gln) + 12 tRNA(Glu) + 20 tRNA(Gly) + 5 tRNA(His) + 20 tRNA(Ile) + 40 tRNA(Leu) + 24 tRNA(Lys) + 9 tRNA(Met) + 20 tRNA(Phe) + 9 tRNA(Pro) + 31 tRNA(Ser) + 25 tRNA(Thr) + 3 tRNA(Trp) + 11 tRNA(Tyr) + 24 tRNA(Val) + YPR128C_peptide  (cytoplasm)

19146. r_YPR138C_peptide_translation
   1962 H2O + 981 ATP + 981 GTP + 48 Ala-tRNA(Ala) + 13 Arg-tRNA(Arg) + 21 Asn-tRNA(Asn) + 19 Asp-tRNA(Asp) + 11 Cys-tRNA(Cys) + 10 Gln-tRNA(Gln) + 17 Glu-tRNA(Glu) + 48 Gly-tRNA(Gly) + 10 His-tRNA(His) + 33 Ile-tRNA(Ile) + 48 Leu-tRNA(Leu) + 18 Lys-tRNA(Lys) + 15 Met-tRNA(Met) + 26 Phe-tRNA(Phe) + 11 Pro-tRNA(Pro) + 36 Ser-tRNA(Ser) + 31 Thr-tRNA(Thr) + 17 Trp-tRNA(Trp) + 24 Tyr-tRNA(Tyr) + 34 Val-tRNA(Val) -> 1962 H+ + 1962 phosphate + 981 ADP + 981 GDP + 48 tRNA(Ala) + 13 tRNA(Arg) + 21 tRNA(Asn) + 19 tRNA(Asp) + 11 tRNA(Cys) + 10 tRNA(Gln) + 17 tRNA(Glu) + 48 tRNA(Gly) + 10 tRNA(His) + 33 tRNA(Ile) + 48 tRNA(Leu) + 18 tRNA(Lys) + 15 tRNA(Met) + 26 tRNA(Phe) + 11 tRNA(Pro) + 36 tRNA(Ser) + 31 tRNA(Thr) + 17 tRNA(Trp) + 24 tRNA(Tyr) + 34 tRNA(Val) + YPR138C_peptide  (cytoplasm)

19147. r_YPR139C_peptide_translation
   1206 H2O + 603 ATP + 603 GTP + 11 Ala-tRNA(Ala) + 11 Arg-tRNA(Arg) + 20 Asn-tRNA(Asn) + 10 Asp-tRNA(Asp) + 5 Cys-tRNA(Cys) + 9 Gln-tRNA(Gln) + 15 Glu-tRNA(Glu) + 19 Gly-tRNA(Gly) + 2 His-tRNA(His) + 25 Ile-tRNA(Ile) + 36 Leu-tRNA(Leu) + 34 Lys-tRNA(Lys) + 9 Met-tRNA(Met) + 13 Phe-tRNA(Phe) + 13 Pro-tRNA(Pro) + 18 Ser-tRNA(Ser) + 21 Thr-tRNA(Thr) + 2 Trp-tRNA(Trp) + 9 Tyr-tRNA(Tyr) + 19 Val-tRNA(Val) -> 1206 H+ + 1206 phosphate + 603 ADP + 603 GDP + 11 tRNA(Ala) + 11 tRNA(Arg) + 20 tRNA(Asn) + 10 tRNA(Asp) + 5 tRNA(Cys) + 9 tRNA(Gln) + 15 tRNA(Glu) + 19 tRNA(Gly) + 2 tRNA(His) + 25 tRNA(Ile) + 36 tRNA(Leu) + 34 tRNA(Lys) + 9 tRNA(Met) + 13 tRNA(Phe) + 13 tRNA(Pro) + 18 tRNA(Ser) + 21 tRNA(Thr) + 2 tRNA(Trp) + 9 tRNA(Tyr) + 19 tRNA(Val) + YPR139C_peptide  (cytoplasm)

19148. r_YPR140W_peptide_translation
   1530 H2O + 765 ATP + 765 GTP + 17 Ala-tRNA(Ala) + 28 Arg-tRNA(Arg) + 17 Asn-tRNA(Asn) + 23 Asp-tRNA(Asp) + 2 Cys-tRNA(Cys) + 7 Gln-tRNA(Gln) + 27 Glu-tRNA(Glu) + 19 Gly-tRNA(Gly) + 6 His-tRNA(His) + 18 Ile-tRNA(Ile) + 40 Leu-tRNA(Leu) + 26 Lys-tRNA(Lys) + 10 Met-tRNA(Met) + 23 Phe-tRNA(Phe) + 27 Pro-tRNA(Pro) + 31 Ser-tRNA(Ser) + 18 Thr-tRNA(Thr) + 10 Trp-tRNA(Trp) + 12 Tyr-tRNA(Tyr) + 21 Val-tRNA(Val) -> 1530 H+ + 1530 phosphate + 765 ADP + 765 GDP + 17 tRNA(Ala) + 28 tRNA(Arg) + 17 tRNA(Asn) + 23 tRNA(Asp) + 2 tRNA(Cys) + 7 tRNA(Gln) + 27 tRNA(Glu) + 19 tRNA(Gly) + 6 tRNA(His) + 18 tRNA(Ile) + 40 tRNA(Leu) + 26 tRNA(Lys) + 10 tRNA(Met) + 23 tRNA(Phe) + 27 tRNA(Pro) + 31 tRNA(Ser) + 18 tRNA(Thr) + 10 tRNA(Trp) + 12 tRNA(Tyr) + 21 tRNA(Val) + YPR140W_peptide  (cytoplasm)

19149. r_YPR145W_peptide_translation
   2294 H2O + 1147 ATP + 1147 GTP + 54 Ala-tRNA(Ala) + 30 Arg-tRNA(Arg) + 10 Asn-tRNA(Asn) + 45 Asp-tRNA(Asp) + 9 Cys-tRNA(Cys) + 14 Gln-tRNA(Gln) + 38 Glu-tRNA(Glu) + 35 Gly-tRNA(Gly) + 19 His-tRNA(His) + 40 Ile-tRNA(Ile) + 45 Leu-tRNA(Leu) + 38 Lys-tRNA(Lys) + 15 Met-tRNA(Met) + 23 Phe-tRNA(Phe) + 30 Pro-tRNA(Pro) + 36 Ser-tRNA(Ser) + 34 Thr-tRNA(Thr) + 11 Trp-tRNA(Trp) + 23 Tyr-tRNA(Tyr) + 24 Val-tRNA(Val) -> 2294 H+ + 2294 phosphate + 1147 ADP + 1147 GDP + 54 tRNA(Ala) + 30 tRNA(Arg) + 10 tRNA(Asn) + 45 tRNA(Asp) + 9 tRNA(Cys) + 14 tRNA(Gln) + 38 tRNA(Glu) + 35 tRNA(Gly) + 19 tRNA(His) + 40 tRNA(Ile) + 45 tRNA(Leu) + 38 tRNA(Lys) + 15 tRNA(Met) + 23 tRNA(Phe) + 30 tRNA(Pro) + 36 tRNA(Ser) + 34 tRNA(Thr) + 11 tRNA(Trp) + 23 tRNA(Tyr) + 24 tRNA(Val) + YPR145W_peptide  (cytoplasm)

19150. r_YPR156C_peptide_translation
   2494 H2O + 1247 ATP + 1247 GTP + 57 Ala-tRNA(Ala) + 21 Arg-tRNA(Arg) + 23 Asn-tRNA(Asn) + 20 Asp-tRNA(Asp) + 11 Cys-tRNA(Cys) + 15 Gln-tRNA(Gln) + 29 Glu-tRNA(Glu) + 48 Gly-tRNA(Gly) + 7 His-tRNA(His) + 44 Ile-tRNA(Ile) + 60 Leu-tRNA(Leu) + 27 Lys-tRNA(Lys) + 19 Met-tRNA(Met) + 33 Phe-tRNA(Phe) + 36 Pro-tRNA(Pro) + 60 Ser-tRNA(Ser) + 30 Thr-tRNA(Thr) + 13 Trp-tRNA(Trp) + 27 Tyr-tRNA(Tyr) + 43 Val-tRNA(Val) -> 2494 H+ + 2494 phosphate + 1247 ADP + 1247 GDP + 57 tRNA(Ala) + 21 tRNA(Arg) + 23 tRNA(Asn) + 20 tRNA(Asp) + 11 tRNA(Cys) + 15 tRNA(Gln) + 29 tRNA(Glu) + 48 tRNA(Gly) + 7 tRNA(His) + 44 tRNA(Ile) + 60 tRNA(Leu) + 27 tRNA(Lys) + 19 tRNA(Met) + 33 tRNA(Phe) + 36 tRNA(Pro) + 60 tRNA(Ser) + 30 tRNA(Thr) + 13 tRNA(Trp) + 27 tRNA(Tyr) + 43 tRNA(Val) + YPR156C_peptide  (cytoplasm)

19151. r_YPR159W_peptide_translation
   2886 H2O + 1443 ATP + 1443 GTP + 42 Ala-tRNA(Ala) + 26 Arg-tRNA(Arg) + 46 Asn-tRNA(Asn) + 59 Asp-tRNA(Asp) + 6 Cys-tRNA(Cys) + 27 Gln-tRNA(Gln) + 33 Glu-tRNA(Glu) + 55 Gly-tRNA(Gly) + 15 His-tRNA(His) + 34 Ile-tRNA(Ile) + 55 Leu-tRNA(Leu) + 20 Lys-tRNA(Lys) + 14 Met-tRNA(Met) + 33 Phe-tRNA(Phe) + 46 Pro-tRNA(Pro) + 78 Ser-tRNA(Ser) + 50 Thr-tRNA(Thr) + 14 Trp-tRNA(Trp) + 41 Tyr-tRNA(Tyr) + 27 Val-tRNA(Val) -> 2886 H+ + 2886 phosphate + 1443 ADP + 1443 GDP + 42 tRNA(Ala) + 26 tRNA(Arg) + 46 tRNA(Asn) + 59 tRNA(Asp) + 6 tRNA(Cys) + 27 tRNA(Gln) + 33 tRNA(Glu) + 55 tRNA(Gly) + 15 tRNA(His) + 34 tRNA(Ile) + 55 tRNA(Leu) + 20 tRNA(Lys) + 14 tRNA(Met) + 33 tRNA(Phe) + 46 tRNA(Pro) + 78 tRNA(Ser) + 50 tRNA(Thr) + 14 tRNA(Trp) + 41 tRNA(Tyr) + 27 tRNA(Val) + YPR159W_peptide  (cytoplasm)